One subsystem of Path2Models BMID000000141777, a genome-scale metabolic model of Rhizobium sp. (strain NGR234): 12 reactions and 46 genes.
The model assigns no subsystems; reactions are grouped by the KEGG pathway of their KEGG reaction, so a group may be only a fragment of its pathway. Arrows are two-way because the pipeline did not curate directions.

1. Chloroacetic acid halidohydrolase, EC 3.8.1.10, 3.8.1.2, 3.8.1.3, 3.8.1.9
   H(+) + glycolate + Cl(-) <-> chloroacetate + H2O  (intracellular)
   Genes: NGR_b06290 or NGR_b06620 or NGR_c05550 or NGR_c06140 or NGR_c06220 or NGR_c07220 or MetaCyc_GBYN_613_MONOMER or MetaCyc_GBYN_721_MONOMER or MetaCyc_GBYN_4353_MONOMER
   KEGG R05287

2. Chloroacetaldehyde:NAD+ oxidoreductase, EC 1.2.1.-, 1.2.1.3
   2 H(+) + NADH(2-) + chloroacetate <-> chloroacetaldehyde + H2O + NAD(+)  (intracellular)
   Genes: NGR_b06360 or NGR_b06430 or NGR_b06980 or NGR_b12880 or NGR_b17020 or NGR_c23150 or NGR_c24110 or NGR_c25410 or NGR_c32950
   KEGG R05286

3. 2-chloroethanol:cytochrome c oxidoreductase, EC 1.1.2.8
   2 H(+) + chloroacetaldehyde + 2 ferrocytochrome c <-> 2 ferricytochrome c + 2-chloroethanol  (intracellular)
   Genes: NGR_b03250
   KEGG R05285

4. 2-chloroethanol:cytochrome c oxidoreductase, EC 1.1.2.7
   2 H(+) + 2 a reduced cytochrome cL + chloroacetaldehyde <-> 2-chloroethanol + 2 Cytochrome cL  (intracellular)
   Genes: NGR_b03250
   KEGG R09128

5. trans-3-Chloro-2-propene-1-ol:NAD+ oxidoreductase, EC 1.1.1.1
   H(+) + NADH(2-) + trans-3-Chloroallyl aldehyde <-> 3-chloroprop-2-en-1-ol + NAD(+)  (intracellular)
   Genes: NGR_b11340 or NGR_b14640 or NGR_b16300 or NGR_b16470 or NGR_b23560 or NGR_c03790 or NGR_c07250 or NGR_c12280 or NGR_c18040 or NGR_c20470 or NGR_c25690 or NGR_c26770
   KEGG R05233

6. cis-3-chloro-2-propene-1-ol:NAD+ oxidoreductase, EC 1.1.1.1
   H(+) + NADH(2-) + cis-3-Chloroallyl aldehyde <-> cis-3-chloroprop-2-en-1-ol + NAD(+)  (intracellular)
   Genes: NGR_b11340 or NGR_b14640 or NGR_b16300 or NGR_b16470 or NGR_b23560 or NGR_c03790 or NGR_c07250 or NGR_c12280 or NGR_c18040 or NGR_c20470 or NGR_c25690 or NGR_c26770
   KEGG R05234

7. Formaldehyde:NAD+ oxidoreductase, EC 1.2.1.22, 1.2.1.24, 1.2.1.3, 1.2.1.32, 1.2.1.46, 1.5.1.12
   H2O + formaldehyde + NAD(+) <-> 2 H(+) + NADH(2-) + formate  (intracellular)
   Genes: NGR_c26300 or MetaCyc_GBYN_2623_MONOMER
   KEGG R00604

8. toluene dioxygenase, EC 1.14.12.11
   5 H(+) + 2 formate + 3 Cl(-) + NAD(+) <-> H(+) + NADH(2-) + trichloroethene + 2 H2O + dioxygen  (intracellular)
   Genes: NGR_b07640 or NGR_b16350 or NGR_b17090 or NGR_b17100 or NGR_b23540 or NGR_c04050
   KEGG R09152

9. toluene dioxygenase, EC 1.14.12.11
   4 H(+) + 3 Cl(-) + glyoxylate + NAD(+) <-> H(+) + NADH(2-) + trichloroethene + H2O + dioxygen  (intracellular)
   Genes: NGR_b07640 or NGR_b16350 or NGR_b17090 or NGR_b17100 or NGR_b23540 or NGR_c04050
   KEGG R09151

10. reduced ferredoxin:acetylene oxidoreductase (ATP-hydrolysing), EC 1.18.6.1
   2 H(+) + reduced ferredoxin + H2O + ATP + acetylene <-> oxidized ferredoxin + ADP + phosphate + ethene  (intracellular)
   Genes: NGR_a00870 or NGR_a00880 or NGR_a00890 or NGR_a00940 or NGR_a01110 or NGR_a01120 or NGR_a01130
   KEGG R05496

11. R05237, EC 1.2.1.3
   H2O + trans-3-Chloroallyl aldehyde <-> 2 H(+) + 3-chloroacrylate  (intracellular)
   Genes: NGR_b06360 or NGR_b06430 or NGR_b06980 or NGR_b12880 or NGR_b17020 or NGR_c23150 or NGR_c24110 or NGR_c25410 or NGR_c32950
   KEGG R05237

12. R05238, EC 1.2.1.3
   H2O + cis-3-Chloroallyl aldehyde <-> 2 H(+) + cis-3-Chloroacrylic acid  (intracellular)
   Genes: NGR_b06360 or NGR_b06430 or NGR_b06980 or NGR_b12880 or NGR_b17020 or NGR_c23150 or NGR_c24110 or NGR_c25410 or NGR_c32950
   KEGG R05238

Genes: NGR_b06290, NGR_b06620, NGR_c05550, NGR_c06140, NGR_c06220, NGR_c07220, MetaCyc_GBYN_613_MONOMER, MetaCyc_GBYN_721_MONOMER, MetaCyc_GBYN_4353_MONOMER, NGR_a00870, NGR_a00880, NGR_a00890, NGR_a00940, NGR_a01110, NGR_a01120, NGR_a01130, NGR_b11340, NGR_b14640, NGR_b16300, NGR_b16470, NGR_b23560, NGR_c03790, NGR_c07250, NGR_c12280, NGR_c18040, NGR_c20470, NGR_c25690, NGR_c26770, NGR_b06360, NGR_b06430, NGR_b06980, NGR_b12880, NGR_b17020, NGR_c23150, NGR_c24110, NGR_c25410, NGR_c32950, NGR_c26300, MetaCyc_GBYN_2623_MONOMER, NGR_b03250, NGR_b07640, NGR_b16350, NGR_b17090, NGR_b17100, NGR_b23540, NGR_c04050

Subsystem: Chloroalkane and chloroalkene degradation